One subsystem of 46503.2312 (emmamglass/PATHGENN), a genome-scale metabolic model of Parabacteroides merdae: 7 reactions and 10 genes.
The model file names no subsystems; reactions are grouped by the subsystem or pathway that their identifiers have in BiGG, VMH, KEGG or MetaCyc, so a group may be only a fragment of its pathway.
Gene identifiers with a prefix, such as dys:G7050_16730, appear to be sequence matches in KEGG and can belong to other species.

1. (R)-2-phospho-3-sulfolactate phosphohydrolase, EC 3.1.3.71
   (2R)-Phosphosulfolactate + H2O → (2R)-3-Sulfolactate + Phosphate  (cytosol)
   Genes: dys:G7050_16730

2. Fructose-Bisphosphate Aldolase, Putative, EC 4.1.2.13
   Glycerone-phosphate + Glyceraldehyde3-phosphate ⇌ D-fructose-1,6-bisphosphate  (cytosol)
   Genes: dov:DSCO28_33870 or parc:CI960_11645 or boa:Bovatus_01772

3. Phosphofructokinase, EC 2.7.1.11
   ATP + D-fructose-6-phosphate ⇌ D-fructose-1,6-bisphosphate + ADP + H+  (cytosol)
   Genes: pdi:BDI_3741 or parc:CI960_20400

4. Fructose-1,6-Bisphosphatase, Putative / D-Fructose-1,6-Bisphosphate 1-Phosphohydrolase, Putative / Fbpase, Putative, EC 3.1.3.11
   H2O + D-fructose-1,6-bisphosphate ⇌ Phosphate + D-fructose-6-phosphate  (cytosol)
   Genes: pdi:BDI_3671

5. S-FORMYLGLUTATHIONE-HYDROLASE-RXN, EC 3.1.2.12
   S-Formylglutathione + H2O ⇌ GSH + Formate + H+  (cytosol)
   Genes: pgi:PG_0425

6. Formate dehydrogenase (NADP+), EC 1.17.1.10, 1.2.1.43
   NADP + Formate → NADPH + CO2  (cytosol)
   Genes: dml:Dmul_27610

7. 5,10-methylenetetrahydromethanopterin:glycine hydroxymethyltransferase, EC 2.1.2.-, 2.1.2.1
   H4MPT + L-Serine ⇌ 5,10-Methylenetetrahydromethanopterin + H2O + Glycine  (cytosol)
   Genes: pdi:BDI_1271

Subsystem: Methane metabolism